Model Exported from COBRA Toolbox (hongzhonglu/yeast_GEM_multi_omics_analysis): Fatty acid degradation
Organism: Saccharomyces cerevisiae S288C
14 reactions and 4 genes.

- 2 acetyl-CoA ⇌ acetoacetyl-CoA + CoA in the cytoplasm. acetyl-CoA C-acetyltransferase, encoded by ERG10 [YPL028W].
- oxygen + palmitoyl-CoA → hexadec-2-enoyl-CoA + hydrogen peroxide in the cytoplasm. acyl-CoA oxidase (hexadecanoyl-CoA), encoded by POX1 [YGL205W].
- H2O + hexadec-2-enoyl-CoA → (S)-3-hydroxypalmitoyl-CoA in the cytoplasm. 2-enoyl-CoA hydratase (3-hydroxyhexadecanoyl-CoA), encoded by FOX2 [YKR009C].
- (S)-3-hydroxypalmitoyl-CoA + NAD → 3-oxopalmitoyl-CoA + H+ + NADH in the cytoplasm. 3-hydroxyacyl-CoA dehydrogenase (3-oxohexadecanoyl-CoA), encoded by FOX2 [YKR009C].
- 3-oxopalmitoyl-CoA + CoA → acetyl-CoA + myristoyl-CoA in the cytoplasm. acetyl-CoA C-acyltransferase (myristoyl-CoA), encoded by POT1 [YIL160C].
- myristoyl-CoA + oxygen → hydrogen peroxide + trans-tetradec-2-enoyl-CoA in the cytoplasm. acyl-CoA oxidase (tetradecanoyl-CoA), encoded by POX1 [YGL205W].
- H2O + trans-tetradec-2-enoyl-CoA → (S)-3-hydroxytetradecanoyl-CoA in the cytoplasm. 2-enoyl-CoA hydratase (3-hydroxytetradecanoyl-CoA), encoded by FOX2 [YKR009C].
- (S)-3-hydroxytetradecanoyl-CoA + NAD → 3-oxotetradecanoyl-CoA + H+ + NADH in the cytoplasm. 3-hydroxyacyl-CoA dehydrogenase (3-oxotetradecanoyl-CoA), encoded by FOX2 [YKR009C].
- 3-oxotetradecanoyl-CoA + CoA → acetyl-CoA + lauroyl-CoA in the cytoplasm. acetyl-CoA C-acyltransferase (lauroyl-CoA), encoded by POT1 [YIL160C].
- lauroyl-CoA + oxygen → hydrogen peroxide + trans-dodec-2-enoyl-CoA in the cytoplasm. acyl-CoA oxidase (dodecanoyl-CoA), encoded by POX1 [YGL205W].
- H2O + trans-dodec-2-enoyl-CoA → (R)-3-hydroxylauroyl-CoA in the cytoplasm. 2-enoyl-CoA hydratase (3-hydroxydodecanoyl-CoA), encoded by FOX2 [YKR009C].
- (R)-3-hydroxylauroyl-CoA + NAD → 3-oxolauroyl-CoA + H+ + NADH in the cytoplasm. 3-hydroxyacyl-CoA dehydrogenase (3-oxododecanoyl-CoA), encoded by FOX2 [YKR009C].
- 3-oxolauroyl-CoA + CoA → acetyl-CoA + decanoyl-CoA in the cytoplasm. acetyl-CoA C-acyltransferase (decanoyl-CoA), encoded by POT1 [YIL160C].
- decanoyl-CoA + oxygen → hydrogen peroxide + trans-dec-2-enoyl-CoA in the cytoplasm. acyl-CoA oxidase (decanoyl-CoA), encoded by POX1 [YGL205W].

Genes: FOX2, POT1, ERG10, POX1